Citrate cycle (TCA cycle) in Actinoplanes missouriensis (strain ATCC 14538 / DSM 43046 / CBS 188.64 / JCM 3121 / NCIMB 12654 / NBRC 102363 / 431)
Subsystem of Path2Models BMID000000141067, a genome-scale metabolic model of Actinoplanes missouriensis (strain ATCC 14538 / DSM 43046 / CBS 188.64 / JCM 3121 / NCIMB 12654 / NBRC 102363 / 431). It holds 25 reactions and 39 genes.
The model assigns no subsystems; reactions are grouped by the KEGG pathway of their KEGG reaction, so a group may be only a fragment of its pathway. Arrows are two-way because the pipeline did not curate directions.

reaction | equation | compartment | EC | gene rule | PMID
oxalosuccinate carboxy-lyase (2-oxoglutarate-forming) | H(+) + oxalatosuccinate(3-) <-> CO(2) + 2-oxoglutarate | intracellular | 1.1.1.41, 1.1.1.42, 4.1.1.- | AMIS_7240 | -
2-oxoglutarate:ferredoxin oxidoreductase (decarboxylating) | 2 H(+) + CO(2) + 2 reduced ferredoxin + succinyl-CoA(5-) <-> CoA + 2 oxidized ferredoxin + 2-oxoglutarate | intracellular | 1.2.7.3 | AMIS_75710 or AMIS_75720 or AMIS_13880 or AMIS_13890 or AMIS_25770 or AMIS_72780 or AMIS_74540 | -
R00621 | 2 H(+) + 2-oxoglutarate + Thiamine diphosphate <-> CO(2) + 3-Carboxy-1-hydroxypropyl-ThPP | intracellular | 1.2.4.2 | AMIS_72780 or AMIS_13880 or AMIS_13890 or AMIS_25770 or AMIS_74540 or AMIS_75710 or AMIS_75720 | -
R03316 | [Dihydrolipoyllysine-residue succinyltransferase] S-succinyldihydrolipoyllysine + Thiamine diphosphate <-> 3-Carboxy-1-hydroxypropyl-ThPP + Enzyme N6-(lipoyl)lysine | intracellular | 1.2.4.2 | AMIS_72780 or AMIS_13880 or AMIS_13890 or AMIS_25770 or AMIS_74540 or AMIS_75710 or AMIS_75720 | -
R03270 | H(+) + [Dihydrolipoyllysine-residue acetyltransferase] S-acetyldihydrolipoyllysine + Thiamine diphosphate <-> 2-Hydroxyethyl-ThPP + Enzyme N6-(lipoyl)lysine | intracellular | 1.2.4.1 | AMIS_13170 or AMIS_33700 or AMIS_33710 or AMIS_43120 or AMIS_770 or AMIS_780 or AMIS_13890 or AMIS_25770 or AMIS_33690 or AMIS_74540 or AMIS_760 | -
pyruvate:thiamin diphosphate acetaldehydetransferase (decarboxylating) | H(+) + H(+) + pyruvate + Thiamine diphosphate <-> CO(2) + 2-Hydroxyethyl-ThPP | intracellular | 1.2.4.1, 2.2.1.6, 4.1.1.1 | AMIS_13170 or AMIS_33700 or AMIS_33710 or AMIS_43120 or AMIS_770 or AMIS_780 or AMIS_71210 or AMIS_71220 or AMIS_71480 or AMIS_13890 or AMIS_25770 or AMIS_33690 or AMIS_74540 or AMIS_760 | -
GTP:oxaloacetate carboxy-lyase (adding GTP;phosphoenolpyruvate-forming) | H(+) + oxaloacetate + GTP <-> CO(2) + GDP(2-) + phosphoenolpyruvate | intracellular | 4.1.1.32 | AMIS_74370 or AMIS_7460 | -
ITP:oxaloacetate carboxy-lyase (adding ITP; phosphoenolpyruvate-forming) | H(+) + CO(2) + phosphoenolpyruvate + IDP <-> ITP(3-) + oxaloacetate | intracellular | 4.1.1.32, 4.1.1.49 | AMIS_74370 or AMIS_7460 | -
Succinate:CoA ligase (IDP-forming) | H(+) + phosphate + IDP + succinyl-CoA(5-) <-> CoA + succinate(2-) + ITP(3-) | intracellular | 6.2.1.4 | AMIS_7160 or AMIS_7170 | -
Succinate:CoA ligase (ADP-forming) | ADP + phosphate + succinyl-CoA(5-) <-> CoA + succinate(2-) + ATP | intracellular | 6.2.1.4, 6.2.1.5 | AMIS_7160 or AMIS_7170 | -
Succinate:CoA ligase (GDP-forming) | H(+) + CoA + succinate(2-) + GTP <-> GDP(2-) + phosphate + succinyl-CoA(5-) | intracellular | 6.2.1.4 | AMIS_7160 or AMIS_7170 | -
succinyl-CoA:enzyme N6-(dihydrolipoyl)lysine S-succinyltransferase | dihydrolipoylprotein + succinyl-CoA(5-) <-> CoA + [Dihydrolipoyllysine-residue succinyltransferase] S-succinyldihydrolipoyllysine | intracellular | 2.3.1.61 | AMIS_13880 or AMIS_13890 or AMIS_25770 or AMIS_72780 or AMIS_74540 or AMIS_75710 or AMIS_75720 | -
Succinate:ubiquinone oxidoreductase | succinate(2-) + Ubiquinone <-> Ubiquinol + fumarate(2-) | intracellular | 1.3.5.1 | AMIS_14840 or AMIS_14850 or AMIS_14860 or AMIS_73750 or AMIS_73760 | -
(S)-malate hydro-lyase (fumarate-forming) | H2O + fumarate(2-) <-> (S)-malate | intracellular | 4.2.1.2 | AMIS_77360 or AMIS_77390 | -
(S)-malate:NAD+ oxidoreductase | H(+) + NADH(2-) + oxaloacetate <-> NAD(+) + (S)-malate | intracellular | 1.1.1.299, 1.1.1.37, 1.1.1.38 | AMIS_33680 | -
enzyme N6-(dihydrolipoyl)lysine:NAD+ oxidoreductase | H(+) + NADH(2-) + Enzyme N6-(lipoyl)lysine <-> dihydrolipoylprotein + NAD(+) | intracellular | 1.8.1.4 | AMIS_13890 or AMIS_25770 or AMIS_74540 or AMIS_13880 or AMIS_72780 or AMIS_75710 or AMIS_75720 or AMIS_13190 or AMIS_13170 or AMIS_33690 or AMIS_33700 or AMIS_33710 or AMIS_43120 or AMIS_760 or AMIS_770 or AMIS_780 | -
acetyl-CoA:enzyme N6-(dihydrolipoyl)lysine S-acetyltransferase | dihydrolipoylprotein + acetyl-CoA(4-) <-> CoA + [Dihydrolipoyllysine-residue acetyltransferase] S-acetyldihydrolipoyllysine | intracellular | 2.3.1.12 | AMIS_33690 or AMIS_760 or AMIS_13170 or AMIS_13890 or AMIS_25770 or AMIS_33700 or AMIS_33710 or AMIS_43120 or AMIS_74540 or AMIS_770 or AMIS_780 | -
Isocitrate:NAD+ oxidoreductase (decarboxylating) | NAD(+) + isocitrate(3-) <-> NADH(2-) + CO(2) + 2-oxoglutarate | intracellular | 1.1.1.286, 1.1.1.41 | AMIS_7240 | -
pyruvate:ferredoxin 2-oxidoreductase (CoA-acetylating) | H(+) + CO(2) + reduced ferredoxin + acetyl-CoA(4-) <-> CoA + oxidized ferredoxin + pyruvate | intracellular | 1.2.7.-, 1.2.7.1 | AMIS_13170 or AMIS_13890 or AMIS_25770 or AMIS_33690 or AMIS_33700 or AMIS_33710 or AMIS_43120 or AMIS_58960 or AMIS_74540 or AMIS_760 or AMIS_770 or AMIS_780 | -
ATP:oxaloacetate carboxy-lyase (transphosphorylating;phosphoenolpyruvate-forming) | CO(2) + ADP + phosphoenolpyruvate <-> ATP + oxaloacetate | intracellular | 4.1.1.49 | AMIS_74370 or AMIS_7460 | -
acetyl-CoA:oxaloacetate C-acetyltransferase (thioester-hydrolysing) | H2O + acetyl-CoA(4-) + oxaloacetate <-> H(+) + CoA + citrate | intracellular | 2.3.3.1, 2.3.3.3, 4.1.3.7 | AMIS_38370 or AMIS_3890 or AMIS_45810 or AMIS_54330 or AMIS_57030 | -
citrate hydro-lyase (cis-aconitate-forming) | H2O + cis-aconitate(3-) <-> citrate | intracellular | 4.2.1.3, 4.2.1.4 | AMIS_16520 | -
acetyl-CoA:oxaloacetate C-acetyltransferase [(pro-S)-carboxymethyl-forming, ADP-phosphorylating] | CoA + citrate + ATP <-> acetyl-CoA(4-) + oxaloacetate + ADP + phosphate | intracellular | 2.3.3.8, 4.1.3.6 | AMIS_38370 or AMIS_3890 or AMIS_45810 or AMIS_54330 or AMIS_57030 | -
Isocitrate:NADP+ oxidoreductase | H(+) + oxalatosuccinate(3-) + NADPH <-> NADP(+) + isocitrate(3-) | intracellular | 1.1.1.42 | AMIS_7240 | -
isocitrate hydro-lyase (cis-aconitate-forming) | H2O + cis-aconitate(3-) <-> isocitrate(3-) | intracellular | 4.2.1.3 | AMIS_16520 | -

Genes: AMIS_13170, AMIS_33700, AMIS_33710, AMIS_43120, AMIS_770, AMIS_780, AMIS_71210, AMIS_71220, AMIS_71480, AMIS_13890, AMIS_25770, AMIS_33690, AMIS_74540, AMIS_760, AMIS_13880, AMIS_72780, AMIS_75710, AMIS_75720, AMIS_13190, AMIS_74370, AMIS_7460, AMIS_7160, AMIS_7170, AMIS_7240, AMIS_77360, AMIS_77390, AMIS_16520, AMIS_38370, AMIS_3890, AMIS_45810, AMIS_54330, AMIS_57030, AMIS_33680, AMIS_58960, AMIS_14840, AMIS_14850, AMIS_14860, AMIS_73750, AMIS_73760